One subsystem of AGORA2 Lactobacillus rhamnosus LRHMDP2, a genome-scale metabolic model of Lactobacillus rhamnosus LRHMDP2, version 2.01: 6 reactions and 1 gene.
Reactions are grouped by the subsystem they have in other AGORA2 strains.

- Fe2+ + Protoporphyrin → 2 H+ + Protoheme in the cytoplasm. Ferrochelatase, Cytosol, encoded by LRHMDP2_RS11155.
- L-Glutamate 1-semialdehyde ⇌ 5-Amino-4-oxopentanoate in the cytoplasm. glutamate-1-semialdehyde aminotransferase (EC 5.4.3.8), no gene assigned.
- 2 5-Amino-4-oxopentanoate → 2 H2O + H+ + Porphobilinogen in the cytoplasm. Porphobilinogen Synthase (EC 4.2.1.24), no gene assigned.
- H2O + 4 Porphobilinogen → Hydroxymethylbilane + 4 Ammonium in the cytoplasm. Hydroxymethylbilane Synthase (EC 2.5.1.61, 4.3.1.8), no gene assigned.
- Hydroxymethylbilane → H2O + Uroporphyrinogen III in the cytoplasm. Uroporphyrinogen-Iii Synthase (EC 4.2.1.75), no gene assigned.
- 4 H+ + Uroporphyrinogen III → 4 CO2 + Coproporphyrinogen III in the cytoplasm. Uroporphyrinogen Decarboxylase (Uroporphyrinogen Iii) (EC 4.1.1.37), no gene assigned.

Subsystem: Heme synthesis